1812935.7 (emmamglass/ProbioticsAndWomensHealth): D-Glutamine and D-glutamate metabolism
Organism: Enterobacter roggenkampii
4 reactions and 7 genes.
The model file names no subsystems; reactions are grouped by the subsystem or pathway that their identifiers have in BiGG, VMH, KEGG or MetaCyc, so a group may be only a fragment of its pathway.
The model names genes by KEGG entries, such as pbf:CFX0092_A0866. These are probably homologs, not this organism's own genes.

1. UDP-N-acetylmuramate:L-alanine ligase (ADP-forming) (rxn02286_c), EC 6.3.2.8
   ATP + L-Alanine + UDP-MurNAc → UDP-N-acetylmuramoyl-L-alanine + ADP + Phosphate + H+  (cytosol)
   Genes: pbf:CFX0092_A0866 or ern:BFV67_03505

2. UDP-N-acetylmuramoyl-L-alanine:D-glutamate ligase(ADP-forming) (rxn02008_c), EC 6.3.2.9
   UDP-N-acetylmuramoyl-L-alanine + ATP + D-Glutamate → UDP-N-acetylmuramoyl-L-alanyl-D-glutamate + ADP + Phosphate + H+  (cytosol)
   Genes: ern:BFV67_03490

3. D-Glutamine amidohydrolase (rxn01153_c), EC 3.5.1.2, 3.5.1.35, 3.5.1.38
   D-Glutamine + H2O → D-Glutamate + NH3  (cytosol)
   Genes: hht:F506_08165 or fto:X557_09730 or ern:BFV67_10595

4. Glutamate Racemase (rxn00193_c), EC 5.1.1.3
   L-Glutamate ⇌ D-Glutamate  (cytosol)
   Genes: ern:BFV67_21485